Histidine metabolism in Lactobacillus crispatus
Subsystem of Lactobacillus crispatus strain UMNLC8 (Tjmoutinho/Lactobacillus), a genome-scale metabolic model of Lactobacillus crispatus. It holds 4 reactions and 4 genes.
The model file names no subsystems; reactions are grouped by the subsystem or pathway that their identifiers have in BiGG, VMH, KEGG or MetaCyc, so a group may be only a fragment of its pathway.

- H2O + Anserine <=> beta-Alanine + 1-Methylhistidine in the cytosol. beta-Alanyl-N(pai)-methyl-L-histidine hydrolase (EC 3.4.13.20, 3.4.13.5), encoded by 47770__SBML_DOTFSBML_DOT__peg_._170.
- H2O + N-Formyl-L-aspartate <=> L-Aspartate + Formate in the cytosol. N-Formyl-L-aspartate amidohydrolase (EC 3.5.1.15, 3.5.1.8), encoded by 47770__SBML_DOTFSBML_DOT__peg_._1056.
- H+ + L-Histidine <=> CO2 + Histamine in the cytosol. L-histidine carboxy-lyase (histamine-forming) (EC 4.1.1.22, 4.1.1.28), encoded by 47770__SBML_DOTFSBML_DOT__peg_._969.
- L-Glutamate + 5-Formiminotetrahydrofolate <=> Tetrahydrofolate + N-Formimino-L-glutamate in the cytosol. 5-Formiminotetrahydrofolate:L-glutamate N-formiminotransferase (EC 2.1.2.5), encoded by 47770__SBML_DOTFSBML_DOT__peg_._264.

Genes: 47770__SBML_DOTFSBML_DOT__peg_._170, 47770__SBML_DOTFSBML_DOT__peg_._1056, 47770__SBML_DOTFSBML_DOT__peg_._969, 47770__SBML_DOTFSBML_DOT__peg_._264